One subsystem of AGORA2 Escherichia coli KTE217, a genome-scale metabolic model of Escherichia coli KTE217, version 2.01: 20 reactions and 30 genes.

- L-aspartate + H2O + O2 => Hydrogen peroxide + Ammonium + Oxaloacetate in the cytosol. L-aspartate oxidase (EC 1.4.3.16), encoded by A179_RS06100 or WP_001094476.1. MetaNetX MNXR81763.
- L-aspartate + Fumarate => H+ + Iminoaspartate + Succinate in the cytosol. L-aspartate oxidase (EC 1.4.3.16), no gene assigned.
- Dihydroxyacetone phosphate + Iminoaspartate => 2 H2O + phosphate + quinolinate(2-) in the cytosol. quinolinate synthase (EC 4.1.99.-), encoded by 1181763.3.1590.peg. MetaNetX MNXR84092.
- 2 H+ + 5-Phospho-alpha-D-ribose 1-diphosphate + quinolinate(2-) => CO2 + Nicotinate D-ribonucleotide + Diphosphate in the cytosol. Nicotinate-Nucleotide Diphosphorylase (Carboxylating) (EC 2.4.2.19), encoded by 1181763.3.816.peg. Rhea 12736; KEGG R03348; MetaNetX MNXR101980.
- ATP + H+ + Nicotinate D-ribonucleotide => Deamino-NAD+ + Diphosphate in the cytosol. Nicotinate-Nucleotide Adenylyltransferase (EC 2.7.7.1, 2.7.7.18), encoded by 1181763.3.1496_4.peg. Rhea 22863; KEGG R03005; MetaNetX MNXR101978.
- ATP + Deamino-NAD+ + Ammonium => AMP + H+ + NAD+ + Diphosphate in the cytosol. NAD synthase (nh3) (EC 6.3.1.5, 6.3.5.1), encoded by 1181763.3.2575.peg. Rhea 21191; KEGG R00189; MetaNetX MNXR101897.
- ATP + Deamino-NAD+ + L-glutamine + H2O => AMP + L-glutamate + H+ + NAD+ + Diphosphate in the cytosol. NAD Synthase (Glutamine-Hydrolysing) (EC 6.3.5.1), encoded by WP_001525402.1. Rhea 24387; KEGG R00257; MetaNetX MNXR97678.
- 5,6-Dimethylbenzimidazole + Nicotinate D-ribonucleotide => N1-(5-Phospho-alpha-D-ribosyl)-5,6-dimethylbenzimidazole + H+ + Nicotinate in the cytosol. Nicotinate-nucleotide dimethylbenzimidazole phosphoribosyltransferase (EC 2.4.2.21), encoded by WP_001524954.1 or A179_RS09295. MetaNetX MNXR3837.
- H+ + Nicotinate + 5-Phospho-alpha-D-ribose 1-diphosphate => Nicotinate D-ribonucleotide + Diphosphate in the cytosol. NAPRTase (EC 2.4.2.11), encoded by A179_RS14250 or WP_001298298.1. MetaNetX MNXR101910.
- H2O + Nicotinate D-ribonucleotide => Nicotinate D-ribonucleoside + phosphate in the cytosol. Nicotinate D-Ribonucleotide Phosphohydrolase (EC 3.1.3.-, 3.1.3.5), encoded by A179_RS21905 or A179_RS16400. Rhea 30938; KEGG R03346; MetaNetX MNXR102027.
- H+ + Nicotinate + alpha-D-Ribose 1-phosphate <=> Nicotinate D-ribonucleoside + phosphate in the cytosol. nucleotide phosphatase (EC 2.4.2.1), encoded by A179_RS19590 or (WP_000224879.1 or WP_000283878.1). MetaNetX MNXR3856.
- L-aspartate + O2 => Hydrogen peroxide + H+ + Iminoaspartate in the cytosol. L-aspartate oxidase (EC 1.4.3.16), encoded by 1181763.3.3530.peg. MetaNetX MNXR81767.
- ATP + NAD+ => ADP + H+ + NADP+ in the cytosol. NAD Kinase (EC 2.7.1.23), encoded by A179_RS05910. Rhea 18632; KEGG R00104; MetaNetX MNXR101882.
- dTTP + NAD+ => dTDP + H+ + NADP+ in the cytosol. NAD kinase (dTTP) (EC 2.7.1.23), encoded by A179_RS05910. MetaNetX MNXR94325.
- H2O + NADP+ => NAD+ + phosphate in the cytosol. NADP phosphatase (EC 3.1.3.-, 3.1.3.1, 3.1.3.2), encoded by WP_001524854.1.
- ATP + H+ + NMN => NAD+ + Diphosphate in the cytosol. nicotinamide-nucleotide adenylyltransferase (EC 2.7.7.1, 2.7.7.18), encoded by (A179_RS21295 or A179_RS19560) or WP_001523669.1 or A179_RS15780. Rhea 21363; KEGG R00137; MetaNetX MNXR95841.
- ADP + H+ + NMN => ATP + N-Ribosylnicotinamide in the cytosol. NMN phosphatase (EC 3.1.3.2), encoded by (A179_RS21295 or A179_RS19560) or A179_RS19385. MetaNetX MNXR4644.
- phosphate + N-Ribosylnicotinamide <=> H+ + Nicotinamide + alpha-D-Ribose 1-phosphate in the cytosol. Purine-Nucleoside Phosphorylase (EC 2.4.2.-, 2.4.2.1), encoded by A179_RS19590 or (WP_000224879.1 or WP_000283878.1). KEGG R02294; MetaNetX MNXR103048.
- H2O + Nicotinamide => Nicotinate + Ammonium in the cytosol. nicotinamidase (EC 3.5.1.19), encoded by A179_RS10570. MetaNetX MNXR83458.
- NAD+ + NADPH <=> NADH + NADP+ in the cytosol. NAD(P) transhydrogenase (B-specific) (EC 1.6.1.1), encoded by (WP_001120810.1 or A179_RS21795) or A179_RS11370 or (A179_RS11375 or WP_000014031.1). MetaNetX MNXR3771.

Subsystem: NAD metabolism